Organism: Mus musculus
Category: Metabolic

Summary:
A triglyceride (TG, triacylglycerol, TAG, or triacylglyceride) is an ester derived from glycerol and three fatty acids. Triglycerides are the main constituents of body fat in humans and other animals, as well as vegetable fat. They are also present in the blood to enable the bidirectional transference of adipose fat and blood glucose from the liver, and are a major component of human skin oils (Wikipedia). De novo biosynthesis of triglycerides is also known as the phosphatidic acid pathway, and it is mainly associated with the liver and adipose tissue. All membrane-localized enzymes are coloured dark green in the image. First, dihydroxyacetone phosphate (or glycerone phosphate) from glycolysis is used by the cytosolic enzyme glycerol-3-phosphate dehydrogenase [NAD(+)] to synthesize sn-glycerol 3-phosphate. Second, the mitochondrial outer membrane enzyme glycerol-3-phosphate acyltransferase esterifies an acyl-group to the sn-1 position of sn-glycerol 3-phosphate to form 1-acyl-sn-glycerol 3-phosphate (lysophosphatidic acid or LPA). The next three steps are localized to the endoplasmic reticulum membrane. The enzyme 1-acyl-sn-glycerol-3-phosphate acyltransferase converts LPA into phosphatidic acid (1,2-diacyl-sn-glycerol 3-phosphate) by esterifying an acyl-group to the sn-2 position of the glycerol backbone. Next, magnesium-dependent phosphatidate phosphatase catalyzes the conversion of phosphatidic acid into diacylglycerol. Last, the enzyme diacylglycerol O-acyltransferase synthesizes triacylglycerol from diacylglycerol and a fatty acyl-CoA.

Reactions:
1. NADH + Dihydroxyacetone phosphate + Hydrogen Ion => NAD + Glycerol 3-phosphate; catalysed by Glycerol-3-phosphate dehydrogenase [NAD(+)], cytoplasmic (Gpd1)
2. Octanoyl-CoA + Glycerol 3-phosphate => Coenzyme A + LPA(8:0/0:0); catalysed by Glycerol-3-phosphate acyltransferase 1, mitochondrial (Gpam)
3. Transport: LPA(8:0/0:0) [Mitochondrial Outer Membrane] => LPA(8:0/0:0) [Endoplasmic Reticulum Membrane]
4. LPA(8:0/0:0) + Isododecanoyl-CoA => Coenzyme A + PA(8:0/i-12:0); catalysed by 1-acyl-sn-glycerol-3-phosphate acyltransferase beta (Agpat2)
5. Water + PA(8:0/i-12:0) => DG(8:0/i-12:0/0:0) + Phosphate; catalysed by Phosphatidate phosphatase LPIN1 (Lpin1)
6. Isooctadecanoyl-CoA + DG(8:0/i-12:0/0:0) => Coenzyme A + TG(8:0/i-12:0/i-18:0); catalysed by Diacylglycerol O-acyltransferase 1 (Dgat1)

Linked pathways:
Glycolysis via Dihydroxyacetone phosphate

Proteins:
Diacylglycerol O-acyltransferase 1 (Dgat1, Q9Z2A7); Glycerol-3-phosphate acyltransferase 1, mitochondrial (Gpam, Q61586); Phosphatidate phosphatase LPIN1 (Lpin1, Q91ZP3); 1-acyl-sn-glycerol-3-phosphate acyltransferase beta (Agpat2, Q8K3K7); Glycerol-3-phosphate dehydrogenase [NAD(+)], cytoplasmic (Gpd1, P13707)

Metabolites:
Coenzyme A; DG(8:0/i-12:0/0:0); Dihydroxyacetone phosphate; Glycerol 3-phosphate; Hydrogen Ion; Isododecanoyl-CoA; Isooctadecanoyl-CoA; LPA(8:0/0:0); NAD; NADH; Octanoyl-CoA; PA(8:0/i-12:0); Phosphate; TG(8:0/i-12:0/i-18:0); Water

Pathway: De Novo Triacylglycerol Biosynthesis TG(8:0/i-12:0/i-18:0) (SMP0102983, PW104023)